# Biosynthesis of unsaturated fatty acids - Brucella abortus bv. 9 C68
KEGG pathway babu01040
Organism: Brucella abortus bv. 9 C68 (Prokaryotes > Bacteria > Alphaproteobacteria > Brucella)
Derived from the reference map by orthology, which does not show that the pathway is active here.
Class: Metabolism > Lipid metabolism

[Reactions]
Palmitoyl-CoA => Hexadecanoic acid. Palmitoyl-CoA + H2O <=> CoA + Hexadecanoic acid (R01274, EC 3.1.2.2, 3.1.2.20, 3.1.2.-). Catalysed by acyl-CoA thioesterase I: DK53_99; acyl-CoA thioesterase II: tesB (DK53_1825); acyl-CoA thioesterase: DK53_1470.
